new_model_v2 (LewisLabUCSD/celegans_reconciliation): Carnitine shuttle
Organism: an organism or community that the file does not name
61 reactions and 11 genes.

1. Acyl-CoA:L-carnitine O-acyltransferase I (Dodecanoyl-CoA ) (RCC0058)
   L-Carnitine + Dodecanoyl-CoA (n-C12:0CoA) => CoA + dodecanoyl carnitine  (cytosol)
   Genes: Y46G5A.17 or Y48G9A.10 or K11D12.4 or F09F3.9 or W01A11.5

2. Carnitine-acylcarnitine translocase (translocating ddcrn) (TCM5003)
   dodecanoyl carnitine [cytosol] => dodecanoyl carnitine [mitochondrion]
   Genes: F49E8.5 or C54G10.4

3. Acyl-CoA:L-carnitine O-acyltransferase II (Dodecanoyl-CoA ) (RMC0058)
   CoA + dodecanoyl carnitine => Dodecanoyl-CoA (n-C12:0CoA) + L-Carnitine  (mitochondrion)
   Genes: R07H5.2

4. Octanoyl-CoA:L-carnitine O-octanoyltransferase (RCC0087)
   L-Carnitine + Octanoyl-CoA (n-C8:0CoA) => CoA + Octanoyl carnitine  (cytosol)
   Genes: F41E7.6 or T20B3.1

5. Carnitine-acylcarnitine translocase (occrn) (TCM5048)
   Octanoyl carnitine [cytosol] => Octanoyl carnitine [mitochondrion]
   Genes: F49E8.5 or C54G10.4

6. Acyl-CoA:L-carnitine O-acyltransferase II (Octanoyl-CoA) (RMC0087)
   CoA + Octanoyl carnitine => Octanoyl-CoA (n-C8:0CoA) + L-Carnitine  (mitochondrion)
   Genes: R07H5.2

7. Acyl-CoA:L-carnitine O-acyltransferase I (intermediary fatty acyl [C8:1]-CoA) (RCC0099)
   L-Carnitine + Intermediary fatty acid C8:1 => CoA + Fatty acyl C8:1 carnitine  (cytosol)
   Genes: F41E7.6 or T20B3.1

8. Carnitine-acylcarnitine translocase (fa8p1n3crn) (TCM5052)
   Fatty acyl C8:1 carnitine [cytosol] => Fatty acyl C8:1 carnitine [mitochondrion]
   Genes: F49E8.5 or C54G10.4

9. Acyl-CoA:L-carnitine O-acyltransferase II (intermediary fatty acyl [C8:1]-CoA) (RMC0099)
   CoA + Fatty acyl C8:1 carnitine => L-Carnitine + Intermediary fatty acid C8:1  (mitochondrion)
   Genes: R07H5.2

10. Acyl-CoA:L-carnitine O-acyltransferase I (vaccenyl CoA) (RCC0108)
   L-Carnitine + Vaccenyl coenzyme A => CoA + Vaccenyl carnitine  (cytosol)
   Genes: Y46G5A.17 or Y48G9A.10 or K11D12.4 or F09F3.9 or W01A11.5

11. Carnitine-acylcarnitine translocase (vacccrn) (TCM5057)
   Vaccenyl carnitine [cytosol] => Vaccenyl carnitine [mitochondrion]
   Genes: F49E8.5 or C54G10.4

12. Acyl-CoA:L-carnitine O-acyltransferase II (vaccenyl CoA) (RMC0108)
   CoA + Vaccenyl carnitine => L-Carnitine + Vaccenyl coenzyme A  (mitochondrion)
   Genes: R07H5.2

13. Acyl-CoA:L-carnitine O-acyltransferase I (Octadecenoyl-CoA ) (RCC0109)
   L-Carnitine + Octadecenoyl-CoA (n-C18:1CoA) => CoA + Octadecenoyl carnitine  (cytosol)
   Genes: Y46G5A.17 or Y48G9A.10 or K11D12.4 or F09F3.9 or W01A11.5

14. Carnitine-acylcarnitine translocase (odecrn) (TCM5054)
   Octadecenoyl carnitine [cytosol] => Octadecenoyl carnitine [mitochondrion]
   Genes: F49E8.5 or C54G10.4

15. Acyl-CoA:L-carnitine O-acyltransferase II (Octadecenoyl-CoA ) (RMC0109)
   CoA + Octadecenoyl carnitine => L-Carnitine + Octadecenoyl-CoA (n-C18:1CoA)  (mitochondrion)
   Genes: R07H5.2

16. Acyl-CoA:L-carnitine O-acyltransferase I (linoleic CoA) (RCC0110)
   L-Carnitine + linoleic coenzyme A => CoA + Linoleyl carnitine  (cytosol)
   Genes: Y46G5A.17 or Y48G9A.10 or K11D12.4 or F09F3.9 or W01A11.5

17. Carnitine-acylcarnitine translocase (lnlccrn) (TCM5053)
   Linoleyl carnitine [cytosol] => Linoleyl carnitine [mitochondrion]
   Genes: F49E8.5 or C54G10.4

18. Acyl-CoA:L-carnitine O-acyltransferase II (linoleic CoA) (RMC0110)
   CoA + Linoleyl carnitine => L-Carnitine + linoleic coenzyme A  (mitochondrion)
   Genes: R07H5.2

19. Acyl-CoA:L-carnitine O-acyltransferase I (dihomo-gamma-linolenyl CoA) (RCC0111)
   L-Carnitine + dihomo-gamma-linolenyl coenzyme A => CoA + dihomo-gamma-linolenyl carnitine  (cytosol)
   Genes: Y46G5A.17 or Y48G9A.10 or K11D12.4 or F09F3.9 or W01A11.5

20. Carnitine-acylcarnitine translocase (dlnlcgcrn) (TCM5050)
   dihomo-gamma-linolenyl carnitine [cytosol] => dihomo-gamma-linolenyl carnitine [mitochondrion]
   Genes: F49E8.5 or C54G10.4

21. Acyl-CoA:L-carnitine O-acyltransferase II (dihomo-gamma-linolenyl CoA) (RMC0111)
   CoA + dihomo-gamma-linolenyl carnitine => L-Carnitine + dihomo-gamma-linolenyl coenzyme A  (mitochondrion)
   Genes: R07H5.2

22. Acyl-CoA:L-carnitine O-acyltransferase I (timnodonyl CoA) (RCC0112)
   L-Carnitine + timnodonyl coenzyme A => CoA + Timnodonyl carnitine  (cytosol)
   Genes: Y46G5A.17 or Y48G9A.10 or K11D12.4 or F09F3.9 or W01A11.5

23. Carnitine-acylcarnitine translocase (tmndnccrn) (TCM5056)
   Timnodonyl carnitine [cytosol] => Timnodonyl carnitine [mitochondrion]
   Genes: F49E8.5 or C54G10.4

24. Acyl-CoA:L-carnitine O-acyltransferase II (timnodonyl CoA) (RMC0112)
   CoA + Timnodonyl carnitine => L-Carnitine + timnodonyl coenzyme A  (mitochondrion)
   Genes: R07H5.2

25. Acyl-CoA:L-carnitine O-acyltransferase I (eicosatetranoyl CoA) (RCC0113)
   L-Carnitine + eicosatetranoyl coenzyme A => CoA + Eicosatetranoyl carnitine  (cytosol)
   Genes: Y46G5A.17 or Y48G9A.10 or K11D12.4 or F09F3.9 or W01A11.5

26. Carnitine-acylcarnitine translocase (eicostetcrn) (TCM5051)
   Eicosatetranoyl carnitine [cytosol] => Eicosatetranoyl carnitine [mitochondrion]
   Genes: F49E8.5 or C54G10.4

27. Acyl-CoA:L-carnitine O-acyltransferase II (eicosatetranoyl CoA) (RMC0113)
   CoA + Eicosatetranoyl carnitine => L-Carnitine + eicosatetranoyl coenzyme A  (mitochondrion)
   Genes: R07H5.2

28. Acyl-CoA:L-carnitine O-acyltransferase I (fatty acyl [C20:4]-CoA) (RCC0114)
   L-Carnitine + C20:4-CoA => CoA + C20:4 carnitine  (cytosol)
   Genes: Y46G5A.17 or Y48G9A.10 or K11D12.4 or F09F3.9 or W01A11.5

29. Carnitine-acylcarnitine translocase (arachdcrn) (TCM5049)
   C20:4 carnitine [cytosol] => C20:4 carnitine [mitochondrion]
   Genes: F49E8.5 or C54G10.4

30. Acyl-CoA:L-carnitine O-acyltransferase II (fatty acyl [C20:4]-CoA) (RMC0114)
   CoA + C20:4 carnitine => L-Carnitine + C20:4-CoA  (mitochondrion)
   Genes: R07H5.2

31. Acyl-CoA:L-carnitine O-acyltransferase I (Tetradecanoyl-CoA ) (RCC0115)
   L-Carnitine + Tetradecanoyl-CoA (n-C14:0CoA) => CoA + tetradecanoyl carnitine  (cytosol)
   Genes: Y46G5A.17 or Y48G9A.10 or K11D12.4 or F09F3.9 or W01A11.5

32. Carnitine-acylcarnitine translocase (translocating ttdcrn) (TCM5002)
   tetradecanoyl carnitine [cytosol] => tetradecanoyl carnitine [mitochondrion]
   Genes: F49E8.5 or C54G10.4

33. Acyl-CoA:L-carnitine O-acyltransferase II (Tetradecanoyl-CoA ) (RMC0115)
   CoA + tetradecanoyl carnitine => Tetradecanoyl-CoA (n-C14:0CoA) + L-Carnitine  (mitochondrion)
   Genes: R07H5.2

34. Acyl-CoA:L-carnitine O-acyltransferase I (Stearoyl-CoA ) (RCC0116)
   L-Carnitine + Stearoyl-CoA (n-C18:0CoA) => CoA + Stearoylcarnitine  (cytosol)
   Genes: Y46G5A.17 or Y48G9A.10 or K11D12.4 or F09F3.9 or W01A11.5

35. Carnitine-acylcarnitine translocase (stcrn) (TCM5055)
   Stearoylcarnitine [cytosol] => Stearoylcarnitine [mitochondrion]
   Genes: F49E8.5 or C54G10.4

36. Acyl-CoA:L-carnitine O-acyltransferase II (Stearoyl-CoA ) (RMC0116)
   CoA + Stearoylcarnitine => L-Carnitine + Stearoyl-CoA (n-C18:0CoA)  (mitochondrion)
   Genes: R07H5.2

37. Acyl-CoA:L-carnitine O-acyltransferase I (Palmitoleyl-CoA) (RCC0117)
   L-Carnitine + Palmitoleyl-coA => CoA + Palmitoleyl carnitine  (cytosol)
   Genes: Y46G5A.17 or Y48G9A.10 or K11D12.4 or F09F3.9 or W01A11.5

38. Carnitine-acylcarnitine translocase (translocating fa16p1n7crn) (TCM5009)
   Palmitoleyl carnitine [cytosol] => Palmitoleyl carnitine [mitochondrion]
   Genes: F49E8.5 or C54G10.4

39. Acyl-CoA:L-carnitine O-acyltransferase II (Palmitoleyl-CoA) (RMC0117)
   CoA + Palmitoleyl carnitine => L-Carnitine + Palmitoleyl-coA  (mitochondrion)
   Genes: R07H5.2

40. Acyl-CoA:L-carnitine O-acyltransferase I (cis-3,4-methylenedecanoyl-CoA) (RCC0118)
   L-Carnitine + cis-3,4-methylenedecanoyl coa => CoA + cis-3,4-methylenedecanoyl crn  (cytosol)
   Genes: Y46G5A.17 or Y48G9A.10 or K11D12.4 or F09F3.9 or W01A11.5

41. Carnitine-acylcarnitine translocase (translocating fa11c3crn) (TCM5010)
   cis-3,4-methylenedecanoyl crn [cytosol] => cis-3,4-methylenedecanoyl crn [mitochondrion]
   Genes: F49E8.5 or C54G10.4

42. Acyl-CoA:L-carnitine O-acyltransferase II (cis-3,4-methylenedecanoyl-CoA) (RMC0118)
   CoA + cis-3,4-methylenedecanoyl crn => L-Carnitine + cis-3,4-methylenedecanoyl coa  (mitochondrion)
   Genes: R07H5.2

43. Acyl-CoA:L-carnitine O-acyltransferase I (cis-9,10-methylenehexadecanoyl-CoA) (RCC0119)
   L-Carnitine + cis-9,10-methylenehexadecanoyl coa => CoA + cis-9,10-methylenehexadecanoyl carnitine  (cytosol)
   Genes: Y46G5A.17 or Y48G9A.10 or K11D12.4 or F09F3.9 or W01A11.5

44. Carnitine-acylcarnitine translocase (translocating fa17c9crn) (TCM5011)
   cis-9,10-methylenehexadecanoyl carnitine [cytosol] => cis-9,10-methylenehexadecanoyl carnitine [mitochondrion]
   Genes: F49E8.5 or C54G10.4

45. Acyl-CoA:L-carnitine O-acyltransferase II (cis-9,10-methylenehexadecanoyl-CoA) (RMC0119)
   CoA + cis-9,10-methylenehexadecanoyl carnitine => L-Carnitine + cis-9,10-methylenehexadecanoyl coa  (mitochondrion)
   Genes: R07H5.2

46. Acyl-CoA:L-carnitine O-acyltransferase I (cis-11,12-methyleneoctadecanoyl-CoA) (RCC0120)
   L-Carnitine + cis-11,12-methyleneoctadecanoyl coa => CoA + cis-11,12-methyleneoctadecanoyl carnitine  (cytosol)
   Genes: Y46G5A.17 or Y48G9A.10 or K11D12.4 or F09F3.9 or W01A11.5

47. Carnitine-acylcarnitine translocase (translocating fa19c11crn) (TCM5012)
   cis-11,12-methyleneoctadecanoyl carnitine [cytosol] => cis-11,12-methyleneoctadecanoyl carnitine [mitochondrion]
   Genes: F49E8.5 or C54G10.4

48. Acyl-CoA:L-carnitine O-acyltransferase II (cis-11,12-methyleneoctadecanoyl-CoA) (RMC0120)
   CoA + cis-11,12-methyleneoctadecanoyl carnitine => L-Carnitine + cis-11,12-methyleneoctadecanoyl coa  (mitochondrion)
   Genes: R07H5.2

49. Acyl-CoA:L-carnitine O-acyltransferase I (Fatty acyl [C15:iso] CoA) (RCC0121)
   L-Carnitine + Fatty acyl (C15:iso) coa => CoA + Fatty acyl (C15:iso) carnitine  (cytosol)
   Genes: Y46G5A.17 or Y48G9A.10 or K11D12.4 or F09F3.9 or W01A11.5

50. Carnitine-acylcarnitine translocase (translocating fa15p0isocrn) (TCM5013)
   Fatty acyl (C15:iso) carnitine [cytosol] => Fatty acyl (C15:iso) carnitine [mitochondrion]
   Genes: F49E8.5 or C54G10.4

51. Acyl-CoA:L-carnitine O-acyltransferase II (Fatty acyl [C15:iso] CoA) (RMC0121)
   CoA + Fatty acyl (C15:iso) carnitine => L-Carnitine + Fatty acyl (C15:iso) coa  (mitochondrion)
   Genes: R07H5.2

52. Acyl-CoA:L-carnitine O-acyltransferase I (Fatty acyl [C17:iso] CoA) (RCC0122)
   L-Carnitine + Fatty acyl (C17:iso) coa => CoA + Fatty acyl (C17:iso) carnitine  (cytosol)
   Genes: Y46G5A.17 or Y48G9A.10 or K11D12.4 or F09F3.9 or W01A11.5

53. Carnitine-acylcarnitine translocase (translocating fa17p0isocrn) (TCM5014)
   Fatty acyl (C17:iso) carnitine [cytosol] => Fatty acyl (C17:iso) carnitine [mitochondrion]
   Genes: F49E8.5 or C54G10.4

54. Acyl-CoA:L-carnitine O-acyltransferase II (Fatty acyl [C17:iso] CoA) (RMC0122)
   CoA + Fatty acyl (C17:iso) carnitine => L-Carnitine + Fatty acyl (C17:iso) coa  (mitochondrion)
   Genes: R07H5.2

55. Acyl-CoA:L-carnitine O-acyltransferase I (Fatty acyl [C9:iso] CoA) (RCC0123)
   L-Carnitine + Fatty acyl (C9:iso) coa => CoA + Fatty acyl (C9:iso) carnitine  (cytosol)
   Genes: Y46G5A.17 or Y48G9A.10 or K11D12.4 or F09F3.9 or W01A11.5

56. Carnitine-acylcarnitine translocase (translocating fa9p0isocrn) (TCM5015)
   Fatty acyl (C9:iso) carnitine [cytosol] => Fatty acyl (C9:iso) carnitine [mitochondrion]
   Genes: F49E8.5 or C54G10.4

57. Acyl-CoA:L-carnitine O-acyltransferase II (Fatty acyl [C9:iso] CoA) (RMC0123)
   CoA + Fatty acyl (C9:iso) carnitine => L-Carnitine + Fatty acyl (C9:iso) coa  (mitochondrion)
   Genes: R07H5.2

58. Acetyl-CoA:carnitine O-acetyltransferase I (RC02396)
   Acetyl-CoA + L-Carnitine => CoA + O-Acetylcarnitine  (cytosol)
   Genes: B0395.3

59. Acetyl-CoA:carnitine O-acetyltransferase II (RM02396)
   CoA + O-Acetylcarnitine => Acetyl-CoA + L-Carnitine  (mitochondrion)
   Genes: R07H5.2

60. Carnitine-acylcarnitine translocase (translocating pmtcrn) (TCM5001)
   L-Palmitoylcarnitine [cytosol] => L-Palmitoylcarnitine [mitochondrion]
   Genes: F49E8.5 or C54G10.4

61. Carnitine-acylcarnitine translocase (TCM5029)
   Propionyl-carnitine [cytosol] => Propionyl-carnitine [mitochondrion]
   Genes: F49E8.5 or C54G10.4

Genes: Y46G5A.17, Y48G9A.10, K11D12.4, F09F3.9, W01A11.5, R07H5.2, F41E7.6, T20B3.1, B0395.3, F49E8.5, C54G10.4